Glycolysis/gluconeogenesis in Clostridium sordellii ATCC 9714
Subsystem of AGORA 1.03 Clostridium sordellii ATCC 9714, a genome-scale metabolic model of Clostridium sordellii ATCC 9714. It holds 31 reactions and 72 genes.

- H2O + Salicin 6-phosphate → 2-(Hydroxymethyl)phenol + D-Glucose 6-phosphate in the cytosol. 6-phospho-beta-glucosidase (EC 3.2.1.86), encoded by g.209151.CDS.4480 or g.209151.CDS.1756 or g.209151.CDS.1098 or g.209151.CDS.4630.
- D-Glucose 6-phosphate ⇌ beta-D-glucose 6-phosphate in the cytosol. alpha-D-Glucose 6-phosphate ketol-isomerase (EC 5.1.3.15, 5.3.1.9), encoded by g.209151.CDS.5654 or g.209151.CDS.5027.
- beta-D-glucose 6-phosphate ⇌ D-Fructose 6-phosphate in the cytosol. beta-D-Glucose 6-phosphate ketol-isomerase (EC 5.3.1.9), encoded by g.209151.CDS.5027 or g.209151.CDS.5654.
- ATP + D-Fructose 6-phosphate → ADP + D-Fructose 1,6-bisphosphate + H+ in the cytosol. Phosphofructokinase (EC 2.7.1.11), encoded by (g.209151.CDS.5163 or g.209151.CDS.5728) or (g.209151.CDS.1589 or g.209151.CDS.1100 or g.209151.CDS.1699).
- D-Fructose 1,6-bisphosphate ⇌ Dihydroxyacetone phosphate + Glyceraldehyde 3-phosphate in the cytosol. Fructose-Bisphosphate Aldolase (EC 4.1.2.13), encoded by g.209151.CDS.1310.
- Dihydroxyacetone phosphate ⇌ Glyceraldehyde 3-phosphate in the cytosol. Triose-Phosphate Isomerase (EC 5.3.1.1), encoded by g.209151.CDS.5374 or g.209151.CDS.5797.
- Glyceraldehyde 3-phosphate + NAD+ + phosphate ⇌ 3-Phospho-D-glyceroyl phosphate + H+ + NADH in the cytosol. Glyceraldehyde-3-Phosphate Dehydrogenase (EC 1.2.1.12, 1.2.1.59), encoded by g.209151.CDS.5016 or g.209151.CDS.5804 or g.209151.CDS.2691 or g.209151.CDS.2798.
- 3-Phospho-D-glyceroyl phosphate ⇌ 2,3-bisphosphonato-D-glycerate(5-) + H+ in the cytosol. Diphosphoglyceromutase (EC 5.4.2.4), encoded by g.209151.CDS.557 or g.209151.CDS.1033 or g.209151.CDS.561 or g.209151.CDS.1686.
- 3-Phospho-D-glycerate + ATP ⇌ 3-Phospho-D-glyceroyl phosphate + ADP in the cytosol. Phosphoglycerate Kinase (EC 2.7.2.3), encoded by (g.209151.CDS.5488 or g.209151.CDS.5135) or (g.209151.CDS.1355 or g.209151.CDS.45 or g.209151.CDS.1644 or g.209151.CDS.800).
- D-Fructose 1,6-bisphosphate + H2O → D-Fructose 6-phosphate + phosphate in the cytosol. Fructose-Bisphosphatase (EC 3.1.3.11), encoded by (g.209151.CDS.5453 or g.209151.CDS.5379) or (g.209151.CDS.2695 or g.209151.CDS.2157) or (g.209151.CDS.3216 or g.209151.CDS.4173).
- D-Glucose 6-phosphate ⇌ D-Fructose 6-phosphate in the cytosol. Glucose-6-Phosphate Isomerase (EC 5.3.1.9), encoded by g.209151.CDS.5027 or g.209151.CDS.5654.
- D-Glucose 1-phosphate ⇌ D-Glucose 6-phosphate in the cytosol. Phosphoglucomutase (EC 5.4.2.2, 5.4.2.5, 5.4.2.8), encoded by g.209151.CDS.1146.
- H2O + Salicin 6-phosphate → 2-(Hydroxymethyl)phenol + beta-D-glucose 6-phosphate in the cytosol. Salicin 6 phosphate glucohydrolase, encoded by (g.209151.CDS.1098 or g.209151.CDS.4630 or g.209151.CDS.4480 or g.209151.CDS.1756) or (g.209151.CDS.1756 or g.209151.CDS.4480 or g.209151.CDS.1098 or g.209151.CDS.4630).
- Arbutin 6-phosphate + H2O → D-Glucose 6-phosphate + Hydroquinone in the cytosol. Arbutin 6-phosphate glucohydrolase (EC 3.2.1.86), encoded by g.209151.CDS.4480 or g.209151.CDS.1756 or g.209151.CDS.4630 or g.209151.CDS.1098.
- Arbutin 6-phosphate + H2O → beta-D-glucose 6-phosphate + Hydroquinone in the cytosol. Arbutin 6-phosphate glucohydrolase, encoded by (g.209151.CDS.4480 or g.209151.CDS.1756 or g.209151.CDS.1098 or g.209151.CDS.4630) or (g.209151.CDS.1098 or g.209151.CDS.4630 or g.209151.CDS.4480 or g.209151.CDS.1756).
- ethanol + NAD+ ⇌ acetaldehyde + H+ + NADH in the cytosol. alcohol dehydrogenase (ethanol) (EC 1.1.1.1, 1.1.1.71), encoded by (g.209151.CDS.657 or g.209151.CDS.163 or g.209151.CDS.266 or g.209151.CDS.1394 or g.209151.CDS.998 or g.209151.CDS.1175 or g.209151.CDS.1554) or (g.209151.CDS.1554 or g.209151.CDS.998 or g.209151.CDS.1175 or g.209151.CDS.657 or g.209151.CDS.266 or g.209151.CDS.163 or g.209151.CDS.1394).
- acetaldehyde + H2O + NAD+ → acetate + 2 H+ + NADH in the cytosol. Aldehyde Dehydrogenase (Acetaldehyde, NAD) (EC 1.2.1.3, 1.2.1.5), encoded by g.209151.CDS.4130 or g.209151.CDS.4187.
- 6-Phospho-beta-D-glucosyl-(1,4)-D-glucose + H2O → D-Glucose 6-phosphate + D-glucose in the cytosol. 6-phospho-beta-glucosidase, encoded by (g.209151.CDS.1756 or g.209151.CDS.4480 or g.209151.CDS.1098 or g.209151.CDS.4630) or (g.209151.CDS.1098 or g.209151.CDS.4630 or g.209151.CDS.4480 or g.209151.CDS.1756).
- beta D-glucose ⇌ D-glucose in the cytosol. aldose 1-epimerase (glucose), reversible, encoded by g.209151.CDS.16.
- ATP + D-glucose → ADP + D-Glucose 6-phosphate + H+ in the cytosol. Hexokinase (D-Glucose:ATP) (EC 2.7.1.1, 2.7.1.2), encoded by g.209151.CDS.2492.
- D-Glycerate 2-phosphate ⇌ H2O + Phosphoenolpyruvate in the cytosol. Enolase (EC 4.2.1.11), encoded by g.209151.CDS.5145 or g.209151.CDS.4980.
- ADP + H+ + Phosphoenolpyruvate → ATP + pyruvate in the cytosol. Pyruvate Kinase (EC 2.7.1.40), encoded by g.209151.CDS.5008 or g.209151.CDS.5109 or g.209151.CDS.5521 or g.209151.CDS.5787.
- (S)-lactate + NAD+ ⇌ H+ + NADH + pyruvate in the cytosol. L-Lactate Dehydrogenase (EC 1.1.1.27), encoded by (g.209151.CDS.134 or g.209151.CDS.5774 or g.209151.CDS.264) or (g.209151.CDS.134 or g.209151.CDS.264 or g.209151.CDS.5774).
- ATP + phosphate + pyruvate → AMP + H+ + Phosphoenolpyruvate + Diphosphate in the cytosol. Pyruvate,phosphate dikinase. (EC 2.7.9.1), encoded by g.209151.CDS.3942 or g.209151.CDS.4107 or g.209151.CDS.4212.
- ATP + D-Fructose 1-phosphate → ADP + D-Fructose 1,6-bisphosphate + H+ in the cytosol. fructose-1-phosphate kinase (EC 2.7.1.56), encoded by ((g.209151.CDS.2705 or g.209151.CDS.2859) and (g.209151.CDS.2705 or g.209151.CDS.2860 or g.209151.CDS.2287)) or (g.209151.CDS.18 or g.209151.CDS.799).
- ATP + D-Glucose 1-phosphate + H+ → ADP alpha-D-glucoside(2-) + Diphosphate in the cytosol. glucose-1-phosphate adenylyltransferase (EC 2.7.7.27), encoded by g.209151.CDS.1861 and (g.209151.CDS.1189 or g.209151.CDS.1324).
- ATP + beta D-glucose → ADP + beta-D-glucose 6-phosphate + H+ in the cytosol. ATPD-glucose 6-phosphotransferase, encoded by g.209151.CDS.2492.
- dihydrolipoamide + NAD+ → H+ + lipoamide + NADH in the cytosol. pyruvate dehydrogenase (dihydrolipoamide dehydrogenase), encoded by g.209151.CDS.1124.
- GTP + Oxaloacetate → CO2 + GDP + Phosphoenolpyruvate in the cytosol. Phosphoenolpyruvate Carboxykinase (GTP), encoded by g.209151.CDS.1399 or g.209151.CDS.1845.
- ATP + D-Tagatose 6-phosphate → ADP + H+ + D-Tagatose 1,6-biphosphate in the cytosol. Phosphofructokinase (EC 2.7.1.11, 2.7.1.144, 2.7.1.56), encoded by ((g.209151.CDS.2705 or g.209151.CDS.2859) and (g.209151.CDS.2287 or g.209151.CDS.2705 or g.209151.CDS.2860)) or (g.209151.CDS.5163 or g.209151.CDS.5728) or (g.209151.CDS.1100 or g.209151.CDS.1699 or g.209151.CDS.1589) or (g.209151.CDS.799 or g.209151.CDS.18).
- D-Glycerate 2-phosphate ⇌ 3-Phospho-D-glycerate in the cytosol. Phosphoglycerate Mutase (EC 5.4.2.1, 5.4.2.11, 5.4.2.12), encoded by g.209151.CDS.5197 or g.209151.CDS.5531.